Phenylalanine metabolism in Acinetobacter guillouiae NIPH 991
Subsystem of AGORA2 Acinetobacter guillouiae NIPH 991, a genome-scale metabolic model of Acinetobacter guillouiae NIPH 991, version 2.01. It holds 21 reactions and 21 genes.

- 3-hydroxycinnamic acid + H+ + NADH + O2 → 2,3-dihydroxicinnamic acid + H2O + NAD+ in the cytosol. 3-hydroxycinnamate hydroxylase (EC 1.14.13.-), encoded by F964_RS19125 or F964_RS02345.
- 3-(3-hydroxy-phenyl)propionate + H+ + NADH + O2 → 3-(2,3-Dihydroxyphenyl)propanoate + H2O + NAD+ in the cytosol. 3-(3-hydroxy-phenyl)propionate hydroxylase (EC 1.14.13.-), encoded by F964_RS19125 or F964_RS02345.
- D-Erythrose 4-phosphate + H2O + Phosphoenolpyruvate → 2-Dehydro-3-deoxy-D-arabino-heptonate 7-phosphate + phosphate in the cytosol. 3-deoxy-D-arabino-heptulosonate 7-phosphate synthetase (EC 4.1.2.15), encoded by unknown gene and (F964_RS15865 or F964_RS16575) and unknown gene.
- 2-Dehydro-3-deoxy-D-arabino-heptonate 7-phosphate → 3-Dehydroquinate + phosphate in the cytosol. 3-dehydroquinate synthase (EC 4.2.3.4), encoded by F964_RS00620.
- 3-Dehydroquinate → 3-Dehydroshikimate + H2O in the cytosol. 3-dehydroquinate dehydratase, irreversible (EC 4.2.1.10), encoded by F964_RS10550 or F964_RS16520.
- 3-Dehydroshikimate → Protocatechuate + H2O in the cytosol. 3-Dehydroshikimate hydro-lyase (EC 4.2.1.118), encoded by F964_RS10555.
- 3-Dehydroshikimate + H+ + NADPH ⇌ NADP+ + Shikimate in the cytosol. shikimate dehydrogenase (EC 1.1.1.25), encoded by F964_RS01055.
- ATP + Shikimate → ADP + H+ + Shikimate 5-phosphate in the cytosol. shikimate kinase (EC 2.7.1.71), encoded by F964_RS00615.
- Phosphoenolpyruvate + Shikimate 5-phosphate ⇌ 5-O-(1-Carboxyvinyl)-3-phosphoshikimate + phosphate in the cytosol. 3-phosphoshikimate 1-carboxyvinyltransferase (EC 2.5.1.19), encoded by F964_RS18280.
- 5-O-(1-Carboxyvinyl)-3-phosphoshikimate → chorismate + phosphate in the cytosol. chorismate synthase (EC 4.2.3.5), encoded by F964_RS15760.
- chorismate → Prephenate in the cytosol. chorismate mutase (EC 5.4.99.5), no gene assigned.
- L-Arogenate + Oxaloacetate ⇌ L-aspartate + Prephenate in the cytosol. L-arogenate:2-oxoglutarate aminotransferase (EC 2.6.1.57), encoded by F964_RS15185.
- H+ + Prephenate → CO2 + H2O + keto-phenylpyruvate in the cytosol. prephenate dehydratase (EC 4.2.1.51), encoded by F964_RS18285.
- 2-Oxoglutarate + L-phenylalanine ⇌ L-glutamate + keto-phenylpyruvate in the cytosol. Phenylalanine Transaminase (EC 2.6.1.1, 2.6.1.42, 2.6.1.5, 2.6.1.57, 2.6.1.58, 2.6.1.9), encoded by F964_RS15185 or (unknown gene and F964_RS03280).
- O2 + keto-phenylpyruvate → 2-Hydroxyphenylacetate + CO2 in the cytosol. Phenylpyruvate:Oxygen Oxidoreductase (Hydroxylating, Decarboxylating) (EC 1.13.11.27), encoded by F964_RS20645.
- H+ + Melilotate + NADH + O2 → 3-(2,3-Dihydroxyphenyl)propanoate + H2O + NAD+ in the cytosol. Melilotate 3-monooxygenase (EC 1.14.13.4), encoded by F964_RS02345 or F964_RS19125.
- H2O + 2-Oxopent-4-enoate → 4-Hydroxy-2-oxopentanoate in the cytosol. 2-oxopent-4-enoate hydratase (EC 4.2.1.80), encoded by F964_RS15400.
- 4-Hydroxy-2-oxopentanoate → Acetaldehyde + Pyruvate in the cytosol. 4-hydroxy-2-oxopentanoate aldolase (EC 4.1.3.39), encoded by F964_RS15410.
- Pyrroloquinoline-quinone + Quinate → 3-Dehydroquinate + Reduced pyrroloquinoline-quinone in the cytosol. Quinate:pyrroloquinoline-quinone 5-oxidoreductase (EC 1.1.99.25), encoded by F964_RS10565.
- H2O + NAD+ + phenylacetaldehyde → 2 H+ + NADH + phenylacetate in the cytosol. Phenylacetaldehyde:NAD+ Oxidoreductase Phenylalanine Metabolism Styrene Degradation (EC 1.2.1.5), encoded by F964_RS12090.
- ATP + CoA + phenylacetate → AMP + phenylacetyl-CoA(4-) + Diphosphate in the cytosol. Phenylacetate Coenzyme A Ligase (EC 6.2.1.30), encoded by F964_RS02260.

Genes: F964_RS19125, F964_RS02345, F964_RS15760, F964_RS15865, F964_RS16575, F964_RS00620, F964_RS10550, F964_RS16520, F964_RS10555, F964_RS15410, F964_RS15185, F964_RS15400, F964_RS02260, F964_RS03280, F964_RS18285, F964_RS20645, F964_RS18280, F964_RS10565, F964_RS01055, F964_RS00615, F964_RS12090